Pathway: Pentose phosphate pathway - Salmonella enterica subsp. enterica serovar Bovismorbificans
KEGG pathway senb00030
Organism: Salmonella enterica subsp. enterica serovar Bovismorbificans (Prokaryotes > Bacteria > Enterobacteria > Salmonella)
The steps and any description are KEGG's general ones. This genome's genes are matched to them by orthology.
Class: Metabolism > Carbohydrate metabolism

The pentose phosphate pathway is a process of glucose turnover that produces NADPH as reducing equivalents and pentoses as essential parts of nucleotides. There are two different phases in the pathway. One is irreversible oxidative phase in which glucose-6P is converted to ribulose-5P by oxidative decarboxylation, and NADPH is generated. The other is reversible non-oxidative phase in which phosphorylated sugars are interconverted to generate xylulose-5P, ribulose-5P, and ribose-5P. Phosphoribosyl pyrophosphate (PRPP) formed from ribose-5P is an activated compound used in the biosynthesis of histidine and purine/pyrimidine nucleotides. This pathway map also shows the Entner-Doudoroff pathway where 6-P-gluconate is dehydrated and then cleaved into pyruvate and glyceraldehyde-3P.

Pentose phosphate pathway (Pentose phosphate cycle) (module M00004, complete in this genome)
(1) beta-D-Glucose 6-phosphate => D-Glucono-1,5-lactone 6-phosphate. beta-D-Glucose 6-phosphate + NADP+ <=> D-Glucono-1,5-lactone 6-phosphate + NADPH + H+ (R02736, EC 1.1.1.363, 1.1.1.49). Catalysed by glucose-6-phosphate 1-dehydrogenase: zwf (BN855_19700). Alternatively: beta-D-Glucose 6-phosphate + NAD+ <=> D-Glucono-1,5-lactone 6-phosphate + NADH + H+ (R10907, EC 1.1.1.363). Catalysed by glucose-6-phosphate 1-dehydrogenase: zwf.
(2) D-Glucono-1,5-lactone 6-phosphate => 6-Phospho-D-gluconate. D-Glucono-1,5-lactone 6-phosphate + H2O <=> 6-Phospho-D-gluconate (R02035, EC 3.1.1.31). Catalysed by 6-phosphogluconolactonase: BN855_7560.
(3) 6-Phospho-D-gluconate => D-Ribulose 5-phosphate. 6-Phospho-D-gluconate + NADP+ <=> D-Ribulose 5-phosphate + CO2 + NADPH + H+ (R01528, EC 1.1.1.44). Catalysed by 6-phosphogluconate dehydrogenase: BN855_21670. Alternatively: 6-Phospho-D-gluconate + NAD+ <=> D-Ribulose 5-phosphate + CO2 + NADH + H+ (R10221, EC 1.1.1.343). Catalysed by 6-phosphogluconate dehydrogenase: BN855_21670.
(4) D-Ribulose 5-phosphate <=> D-Xylulose 5-phosphate (R01529, EC 5.1.3.1). Catalysed by ribulose-phosphate 3-epimerase: rpe (BN855_35610), BN855_41560.
(5) From the product of step 3: D-Ribulose 5-phosphate <=> D-Ribose 5-phosphate. D-Ribose 5-phosphate <=> D-Ribulose 5-phosphate (R01056, EC 5.3.1.6). Catalysed by ribose 5-phosphate isomerase A: rpiA (BN855_31300).
(6) D-Ribose 5-phosphate + D-Xylulose 5-phosphate <=> Sedoheptulose 7-phosphate + D-Glyceraldehyde 3-phosphate. Sedoheptulose 7-phosphate + D-Glyceraldehyde 3-phosphate <=> D-Ribose 5-phosphate + D-Xylulose 5-phosphate (R01641, EC 2.2.1.1). Catalysed by transketolase: BN855_24230, BN855_24240, tkt (BN855_25590), tktA (BN855_31460).
(7) Sedoheptulose 7-phosphate + D-Glyceraldehyde 3-phosphate <=> D-Erythrose 4-phosphate + D-Fructose 6-phosphate (R08575, EC 2.2.1.2). Catalysed by transaldolase: talA (BN855_25580), talB (BN855_70).
(8) D-Erythrose 4-phosphate + D-Xylulose 5-phosphate <=> D-Fructose 6-phosphate + D-Glyceraldehyde 3-phosphate. D-Fructose 6-phosphate + D-Glyceraldehyde 3-phosphate <=> D-Erythrose 4-phosphate + D-Xylulose 5-phosphate (R01067, EC 2.2.1.1). Catalysed by transketolase: BN855_24230, BN855_24240, tkt, tktA.
(9) D-Fructose 6-phosphate <=> alpha-D-Glucose 6-phosphate. alpha-D-Glucose 6-phosphate <=> D-Fructose 6-phosphate (R13199, EC 5.3.1.9). Catalysed by glucose-6-phosphate isomerase: pgi (BN855_42890).
(10) alpha-D-Glucose 6-phosphate <=> beta-D-Glucose 6-phosphate (R02739, EC 5.3.1.9). Catalysed by glucose-6-phosphate isomerase: pgi.

Entner-Doudoroff pathway, glucose-6P => glyceraldehyde-3P + pyruvate (module M00008, complete in this genome)
(1) beta-D-Glucose 6-phosphate => D-Glucono-1,5-lactone 6-phosphate. Reaction R02736 (zwf), as in step 1 of module M00004.
(2) D-Glucono-1,5-lactone 6-phosphate => 6-Phospho-D-gluconate. Reaction R02035 (BN855_7560), as in step 2 of module M00004.
(3) 6-Phospho-D-gluconate => 2-Dehydro-3-deoxy-6-phospho-D-gluconate. 6-Phospho-D-gluconate <=> 2-Dehydro-3-deoxy-6-phospho-D-gluconate + H2O (R02036, EC 4.2.1.12). Catalysed by phosphogluconate dehydratase: edd (BN855_19690).
(4) 2-Dehydro-3-deoxy-6-phospho-D-gluconate <=> D-Glyceraldehyde 3-phosphate + Pyruvate (R05605, EC 4.1.2.14). Catalysed by 2-dehydro-3-deoxyphosphogluconate aldolase / (4S)-4-hydroxy-2-oxoglutarate aldolase: eda (BN855_19680); 2-dehydro-3-deoxy-phosphogluconate aldolase: BN855_38590.

Formaldehyde assimilation, ribulose monophosphate pathway (module M00345, partly present)
(1) D-Ribulose 5-phosphate + Formaldehyde <=> D-arabino-Hex-3-ulose 6-phosphate. Reaction R05338. No gene is listed for this step.
(2) D-arabino-Hex-3-ulose 6-phosphate <=> D-Fructose 6-phosphate. Reaction R05339. No gene is listed for this step.
(3) D-Fructose 6-phosphate => D-Fructose 1,6-bisphosphate. ATP + D-Fructose 6-phosphate <=> ADP + D-Fructose 1,6-bisphosphate (R00756, EC 2.7.1.11). Catalysed by 6-phosphofructokinase 1: pfkA (BN855_41370); 6-phosphofructokinase 2: pfkB (BN855_13630).
(4) D-Fructose 1,6-bisphosphate <=> D-Glyceraldehyde 3-phosphate. D-Fructose 1,6-bisphosphate <=> Glycerone phosphate + D-Glyceraldehyde 3-phosphate (R01068, EC 4.1.2.13). Catalysed by fructose-bisphosphate aldolase, class II: fbaA (BN855_31380); fructose-bisphosphate aldolase, class I: BN855_22310.

Further reactions
D-Ribose 5-phosphate <=> 5-Phospho-alpha-D-ribose 1-diphosphate. ATP + D-Ribose 5-phosphate <=> AMP + 5-Phospho-alpha-D-ribose 1-diphosphate (R01049, EC 2.7.6.1). Catalysed by ribose-phosphate pyrophosphokinase: prs (BN855_18350).
2-Dehydro-3-deoxy-D-gluconate => 2-Dehydro-3-deoxy-6-phospho-D-gluconate. ATP + 2-Dehydro-3-deoxy-D-gluconate <=> ADP + 2-Dehydro-3-deoxy-6-phospho-D-gluconate (R01541, EC 2.7.1.45). Catalysed by 2-dehydro-3-deoxygluconokinase: kdgK (BN855_36910).
D-Fructose 1,6-bisphosphate => D-Fructose 6-phosphate. D-Fructose 1,6-bisphosphate + H2O <=> D-Fructose 6-phosphate + Orthophosphate (R00762, EC 3.1.3.11). Catalysed by fructose-1,6-bisphosphatase II: glpX1 (BN855_41610); fructose-1,6-bisphosphatase I: fbp (BN855_44880).
alpha-D-Glucose 6-phosphate <=> beta-D-Fructose 6-phosphate (R02740, EC 5.3.1.9). Catalysed by glucose-6-phosphate isomerase: pgi.
D-Gluconic acid => 6-Phospho-D-gluconate. ATP + D-Gluconic acid <=> ADP + 6-Phospho-D-gluconate (R01737, EC 2.7.1.12). Catalysed by gluconokinase: BN855_36150, BN855_45620.
D-Gluconic acid <=> 2-Keto-D-gluconic acid. D-Gluconic acid + NADP+ <=> 2-Keto-D-gluconic acid + NADPH + H+ (R01739, EC 1.1.1.215). Catalysed by glyoxylate/hydroxypyruvate/2-ketogluconate reductase: yiaE (BN855_37280).
D-Ribose <=> D-Ribose 5-phosphate. ATP + D-Ribose <=> ADP + D-Ribose 5-phosphate (R01051, EC 2.7.1.15). Catalysed by ribokinase: BN855_39730.
alpha-D-Ribose 1-phosphate <=> D-Ribose 5-phosphate (R01057, EC 5.4.2.2, 5.4.2.7). Catalysed by phosphoglucomutase: pgm (BN855_6850); phosphopentomutase: deoB (BN855_46400).
2-Deoxy-D-ribose 1-phosphate <=> 2-Deoxy-D-ribose 5-phosphate (R02749, EC 5.4.2.7). Catalysed by phosphopentomutase: deoB.
2-Deoxy-D-ribose 5-phosphate <=> D-Glyceraldehyde 3-phosphate. 2-Deoxy-D-ribose 5-phosphate <=> D-Glyceraldehyde 3-phosphate + Acetaldehyde (R01066, EC 4.1.2.4). Catalysed by deoxyribose-phosphate aldolase: deoC (BN855_46380).
Deoxyribose <=> 2-Deoxy-D-ribose 5-phosphate. 2-Deoxy-D-ribose 5-phosphate + ADP <=> Deoxyribose + ATP (R02750, EC 2.7.1.15, 2.7.1.229). Catalysed by ribokinase: BN855_39730; deoxyribokinase: rbsK (BN855_38850).
D-Glucose => D-Glucono-1,5-lactone. D-Glucose + Ubiquinone <=> D-Glucono-1,5-lactone + Ubiquinol (R06620, EC 1.1.5.2). Catalysed by quinoprotein glucose dehydrogenase: gcd (BN855_1820).
2-Amino-2-deoxy-D-gluconate => D-Glucosaminate-6-phosphate. 2-Amino-2-deoxy-D-gluconate + Protein N(pi)-phospho-L-histidine <=> D-Glucosaminate-6-phosphate + Protein histidine (R10407, EC 2.7.1.203). Catalysed by D-glucosaminate PTS system EIIA component: BN855_38640; D-glucosaminate PTS system EIIB component: BN855_38630; D-glucosaminate PTS system EIIC component: BN855_38620; D-glucosaminate PTS system EIID component: BN855_38610.
D-Glucosaminate-6-phosphate => 2-Dehydro-3-deoxy-6-phospho-D-gluconate. D-Glucosaminate-6-phosphate <=> 2-Dehydro-3-deoxy-6-phospho-D-gluconate + Ammonia (R10408, EC 4.3.1.29). Catalysed by D-glucosaminate-6-phosphate ammonia-lyase: BN855_38600.

Modules complete in this genome
Glucuronate degradation, glucuronate => pyruvate + glyceraldehyde-3P (M00061)
Pentose phosphate pathway (Pentose phosphate cycle) (M00004)
PRPP biosynthesis, ribose-5P => PRPP (M00005)
Pentose phosphate pathway, oxidative phase, glucose-6P => ribulose-5P (M00006)
Pentose phosphate pathway, non-oxidative phase, fructose-6P => ribose-5P (M00007)
Entner-Doudoroff pathway, glucose-6P => glyceraldehyde-3P + pyruvate (M00008)
